Phospholipid Biosynthesis CL(14:1(9Z)/14:1(9Z)/14:1(9Z)/18:1(11Z)) (PW759808)

Organism: Escherichia coli
Category: Metabolic

Description
Phospholipids are membrane components in E. coli. The major phospholipids of E. coli are phosphatidylethanolamine, phosphatidylglycerol and cardiolipin. All phospholipids contain sn-glycerol-3-phosphate esterified with fatty acids at the sn-1 and sn-2 positions. The reaction starts from a glycerone phosphate (dihydroxyacetone phosphate) produced in glycolysis. The glycerone phosphate is transformed to a sn-glycerol 3-phosphate (glycerol 3 phosphate) by NADPH driven glycerol-3-phosphate dehydrogenase. Sn-glycerol 3-phosphate is transformed to a 1-acyl-sn-glycerol 3-phosphate(1-oleyl-2-lyso-phosphatidate , 1-palmitoylglycerol 3-phosphate , 1-stearoyl-sn-glycerol 3-phosphate). This can be achieve by a sn-glycerol-3-phosphate 1-0-acyltransferase that interacts either with a long-chain acyl-CoA or with an acyl-[acp]. The 1-acyl-sn-glycerol 3-phosphate is transformed into a 1,2-diacyl-sn-glycerol 3-phosphate through a 1-acylglycerol-3-phosphate O-acyltransferase. This compound is then converted into a CPD-diacylglycerol through a CTP (phosphatidate cytididyltransferase. CPD-diacylglycerol can be transformed either to a L-1-phosphatidylserine or a L-1-phosphatidylglycerol-phosphate through a phosphatidylserine synthase or a phosphatidylglycerophosphate synthase respectively. The L-1-phosphatidylserine transforms into L-1-phosphatidylethanolamine through a phosphatidylserine decarboxylase, o the other hand L-1-phosphatidylglycerol-phosphate gets transformed into a L-1-phosphatidyl-glycerol through a phosphatidylglycerophosphatase. These 2 products combines produce a cardiolipin and a ethanolamine. The L-1 phosphatidyl-glycerol can also interact with cardiolipin synthase resulting in a glycerol and a cardiolipin.

References
PMID 26443744